# Cardiolipin Biosynthesis CL(10:0/16:0/18:1(9Z)/26:1(11Z)) (PW005268)

Organism: Saccharomyces cerevisiae S288C
Source: YMDB

## Reactions of these enzymes among the pathway's metabolites
1. PA(10:0/16:0) + Hydrogen Ion + Cytidine triphosphate => Pyrophosphate + CDP-DG(10:0/16:0); enzyme: Phosphatidate cytidylyltransferase (CDS1), Phosphatidate cytidylyltransferase, mitochondrial (TAM41)
2. CDP-DG(10:0/16:0) + Glycerol 3-phosphate => PGP(16:0/16:0) + Hydrogen Ion + Cytidine monophosphate; enzyme: CDP-diacylglycerol--glycerol-3-phosphate 3-phosphatidyltransferase (PGS1)
3. PGP(16:0/16:0) + water => phosphate + PG(16:0/16:0); enzyme: Phosphatidylglycerophosphatase GEP4, mitochondrial (GEP4)
4. PG(16:0/16:0) + CDP-DG(18:1(9Z)/26:1(11Z)) => Cytidine monophosphate + Hydrogen Ion + CL(10:0/16:0/18:1(9Z)/26:1(11Z)); enzyme: Cardiolipin synthase (CRD1)
5. CL(10:0/16:0/18:1(9Z)/26:1(11Z)) => 1-MLCL(0:0/10:0/16:0/18:1(9Z)); enzyme: Cld1p (N1P9W4)
6. 2-MLCL(10:0/16:0/18:1(9Z)/0:0) => CL(10:0/16:0/18:1(9Z)/26:1(11Z)); enzyme: Taz1p (N1NWI7)

## Proteins
Probable 1-acyl-sn-glycerol-3-phosphate acyltransferase (SLC1, YDL052C, P33333); Glycerol-3-phosphate O-acyltransferase 1 (GPT1, YBL011W, P32784); Glycerol-3-phosphate O-acyltransferase 2 (GPT2, YKR067W, P36148); Lysophospholipid acyltransferase (ALE1, YOR175C, Q08548); CDP-diacylglycerol--glycerol-3-phosphate 3-phosphatidyltransferase (PGS1, YCL004W, P25578); Phosphatidate cytidylyltransferase (CDS1, YBR029C, P38221); Cardiolipin synthase (CRD1, YDL142C, Q07560); Lipase 5 (TGL5, YOR081C, Q12043); Lipase 4 (TGL4, YKR089C, P36165); Phosphatidylglycerophosphatase GEP4, mitochondrial (GEP4, YHR100C, P38812); Taz1p (N1NWI7); Cld1p (N1P9W4); Mitochondrial distribution and morphology protein 35 (MDM35, YKL053C-A, O60200); Mitochondrial distribution and morphology protein 10 (MDM10, YAL010C, P18409); Maintenance of mitochondrial morphology protein 1 (MMM1, YLL006W, P41800); Mitochondrial distribution and morphology protein 34 (MDM34, YGL219C, P53083); Phosphatidate cytidylyltransferase, mitochondrial (TAM41, YGR046W, P53230); Protein UPS1, mitochondrial (UPS1, YLR193C, Q05776); Lysophosphatidic acid:oleoyl-CoA acyltransferase 1 (LOA1, YPR139C, Q06508); Mitochondrial distribution and morphology protein 12 (MDM12, YOL009C, Q92328)

## Metabolites
Coenzyme A; Glycerol 3-phosphate; Pyrophosphate; LPA(16:0/0:0); Cytidine triphosphate; Palmityl-CoA; Dihydroxyacetone phosphate; Cytidine monophosphate; NADPH; NADP; hexadec-2-enoyl-CoA; palmitoyl-CoA; hydron; water; phosphate; PA(16:0/16:1(9Z)); CL(10:0/16:0/18:1(9Z)/26:1(11Z)); 1-MLCL(0:0/10:0/16:0/18:1(9Z)); 2-MLCL(10:0/16:0/18:1(9Z)/0:0); CDP-DG(10:0/16:0); CDP-DG(18:1(9Z)/26:1(11Z)); PA(10:0/16:0); PGP(16:0/16:0); PG(16:0/16:0); Glycerone phosphate